# De Novo Triacylglycerol Biosynthesis TG(18:1(9Z)/18:1(9Z)/22:5(4Z,7Z,10Z,13Z,16Z)) (SMP0022297, PW023172)

Organism: Homo sapiens
Category: Metabolic

## Summary
A triglyceride (TG, triacylglycerol, TAG, or triacylglyceride) is an ester derived from glycerol and three fatty acids. Triglycerides are the main constituents of body fat in humans and other animals, as well as vegetable fat. They are also present in the blood to enable the bidirectional transference of adipose fat and blood glucose from the liver, and are a major component of human skin oils. (Wikipedia) De novo biosynthesis of triglycerides is also known as the phosphatidic acid pathway, and it is mainly associated with the liver and adipose tissue. All membrane-localized enzymes are coloured dark green in the image. First, dihydroxyacetone phosphate (or glycerone phosphate) from glycolysis is used by the cytosolic enzyme glycerol-3-phosphate dehydrogenase [NAD(+)] to synthesize sn-glycerol 3-phosphate. Second, the mitochondrial outer membrane enzyme glycerol-3-phosphate acyltransferase esterifies an acyl-group to the sn-1 position of sn-glycerol 3-phosphate to form 1-acyl-sn-glycerol 3-phosphate (lysophosphatidic acid or LPA). The next three steps are localized to the endoplasmic reticulum membrane. The enzyme 1-acyl-sn-glycerol-3-phosphate acyltransferase converts LPA into phosphatidic acid (1,2-diacyl-sn-glycerol 3-phosphate) by esterifying an acyl-group to the sn-2 position of the glycerol backbone. Next, magnesium-dependent phosphatidate phosphatase catalyzes the conversion of phosphatidic acid into diacylglycerol. Last, the enzyme diacylglycerol O-acyltransferase synthesizes triacylglycerol from diacylglycerol and a fatty acyl-CoA.

## Proteins
Glycerol-3-phosphate acyltransferase 1, mitochondrial (GPAM, Q9HCL2); Glycerol-3-phosphate dehydrogenase [NAD(+)], cytoplasmic (GPD1, P21695); 1-acyl-sn-glycerol-3-phosphate acyltransferase alpha (AGPAT1, Q99943); Diacylglycerol O-acyltransferase 1 (DGAT1, O75907); Phosphatidate phosphatase LPIN1 (LPIN1, Q14693)

## Metabolites
Coenzyme A; DG(18:1(9Z)/18:1(9Z)/0:0); Dihydroxyacetone phosphate; Glycerol 3-phosphate; Hydrogen Ion; LPA(18:1(9Z)/0:0); NAD; NADH; Oleoyl-CoA; Osbondoyl-CoA; PA(18:1(9Z)/18:1(9Z)); Phosphate; TG(18:1(9Z)/18:1(9Z)/22:5(4Z,7Z,10Z,13Z,16Z)); Water

## Reactions and transport
1. NADH + Dihydroxyacetone phosphate + Hydrogen Ion => NAD + Glycerol 3-phosphate; catalysed by Glycerol-3-phosphate dehydrogenase [NAD(+)], cytoplasmic (GPD1)
2. Oleoyl-CoA + Glycerol 3-phosphate => Coenzyme A + LPA(18:1(9Z)/0:0); catalysed by Glycerol-3-phosphate acyltransferase 1, mitochondrial (GPAM)
3. LPA(18:1(9Z)/0:0) + Oleoyl-CoA => Coenzyme A + PA(18:1(9Z)/18:1(9Z)); catalysed by 1-acyl-sn-glycerol-3-phosphate acyltransferase alpha (AGPAT1)
4. Water + PA(18:1(9Z)/18:1(9Z)) => DG(18:1(9Z)/18:1(9Z)/0:0) + Phosphate; catalysed by Phosphatidate phosphatase LPIN1 (LPIN1)
5. DG(18:1(9Z)/18:1(9Z)/0:0) + Osbondoyl-CoA => Coenzyme A + TG(18:1(9Z)/18:1(9Z)/22:5(4Z,7Z,10Z,13Z,16Z)); catalysed by Diacylglycerol O-acyltransferase 1 (DGAT1)

## Linked pathways
Glycolysis via Dihydroxyacetone phosphate

## References
PMID 18238778, PMID 21873652, PMID 16214399, PMID 8944226, PMID 24549054, PMID 7772607, PMID 14702039, PMID 17974005